AGORA2 Streptococcus mitis 11 5: Beta-alanine metabolism
Organism: Streptococcus mitis 11 5
4 reactions and 7 genes.

1. 2,2-iminodipropanoate:NAD+ oxidoreductase (L-alanine-forming) (22IDPOR)
   Alanopine + H2O + NAD+ <-> L-alanine + H+ + NADH + Pyruvate  (cytosol)
   Genes: WP_004255473.1

2. N-(D-1-carboxyethyl)-beta-alanine:NAD+ oxidoreductase(beta-alanine-forming) (CEBALAOR)
   beta-Alanopine + H2O + NAD+ <-> beta-alanine + H+ + NADH + Pyruvate  (cytosol)
   Genes: D064_RS18435 or WP_000162491.1

3. N-Acetyl-beta-alanine amidohydrolase (NABALAAH)
   H2O + N-Acetyl-beta-alanine <-> Acetate + beta-alanine  (cytosol)
   Genes: D064_RS17915 or WP_004257476.1

4. Aminobutyraldehyde Dehydrogenase (ABUTD), EC 1.2.1.-, 1.2.1.19, 1.2.1.3
   4-Aminobutanal + H2O + NAD+ -> 4-Aminobutanoate + 2 H+ + NADH  (cytosol)
   Genes: D064_RS11580 or WP_004254313.1

Genes: WP_004255473.1, D064_RS11580, WP_004254313.1, D064_RS18435, WP_000162491.1, D064_RS17915, WP_004257476.1